One subsystem of MGYG000313261.gff (ParkinsonLab/ChickenGIT_modeling), a genome-scale metabolic model of an organism or community that the file does not name: 14 reactions and 6 genes.

1. 2-phospho-D-glycerate hydro-lyase (phosphoenolpyruvate-forming), EC 4.2.1.11
   2-Phospho-D-glycerate <-> H2O + Phosphoenolpyruvate  (cytosol)
   Genes: MGYG000313261_8_32942_34234

2. ATP:pyruvate 2-O-phosphotransferase, EC 2.7.1.40
   H+ + ADP + Phosphoenolpyruvate -> ATP + Pyruvate  (cytosol)
   Genes: MGYG000313261_6_43356_41950

3. GTP:pyruvate 2-O-phosphotransferase, EC 2.7.1.40
   H+ + Phosphoenolpyruvate + GDP -> Pyruvate + GTP  (cytosol)
   Genes: MGYG000313261_6_43356_41950

4. CTP:pyruvate 2-O-phosphotransferase, EC 2.7.1.40
   H+ + Phosphoenolpyruvate + CDP -> Pyruvate + CTP  (cytosol)
   Genes: MGYG000313261_6_43356_41950

5. UTP:pyruvate 2-O-phosphotransferase, EC 2.7.1.40
   H+ + Phosphoenolpyruvate + UDP -> Pyruvate + UTP  (cytosol)
   Genes: MGYG000313261_6_43356_41950

6. ITP:pyruvate 2-O-phosphotransferase, EC 2.7.1.40
   H+ + Phosphoenolpyruvate + IDP -> Pyruvate + ITP  (cytosol)
   Genes: MGYG000313261_6_43356_41950

7. dATP:pyruvate 2-O-phosphotransferase, EC 2.7.1.40
   H+ + Phosphoenolpyruvate + dADP -> Pyruvate + dATP  (cytosol)
   Genes: MGYG000313261_6_43356_41950

8. dGTP:pyruvate 2-O-phosphotransferase, EC 2.7.1.40
   H+ + Phosphoenolpyruvate + dGDP -> Pyruvate + dGTP  (cytosol)
   Genes: MGYG000313261_6_43356_41950

9. NTP:pyruvate O2-phosphotransferase, EC 2.7.1.40
   H+ + Phosphoenolpyruvate + NDP -> Pyruvate + NTP  (cytosol)
   Genes: MGYG000313261_6_43356_41950

10. D-glyceraldehyde 3-phosphate:NADP+ oxidoreductase, EC 1.2.1.9
   H2O + NADP + Glyceraldehyde3-phosphate -> 2 H+ + NADPH + 3-Phosphoglycerate  (cytosol)
   Genes: MGYG000313261_28_11378_9951

11. ATP:3-phospho-D-glycerate 1-phosphotransferase, EC 2.7.2.3
   ATP + 3-Phosphoglycerate <-> ADP + 1,3-Bisphospho-D-glycerate  (cytosol)
   Genes: MGYG000313261_11_24075_25247

12. D-Glyceraldehyde-3-phosphate:NAD+ oxidoreductase(phosphorylating), EC 1.2.1.12
   Phosphate + NAD + Glyceraldehyde3-phosphate <-> H+ + NADH + 1,3-Bisphospho-D-glycerate  (cytosol)
   Genes: MGYG000313261_11_19671_20654

13. 2-Phospho-D-glycerate 2,3-phosphomutase, EC 5.4.2.12
   2-Phospho-D-glycerate <-> 3-Phosphoglycerate  (cytosol)
   Genes: MGYG000313261_11_27058_28554

14. 3-Phospho-D-erythronate hydro-lyase, EC 4.2.1.11
   3-Phospho-D-erythronate <-> H2O + Phosphoenol-4-deoxy-3-tetrulosonate  (cytosol)
   Genes: MGYG000313261_8_32942_34234

Subsystem: glycolysis IV (plant cytosol)